49688 (SBRG/Pseudomonas_putida_GEMs): Transport, solvent extrusion
Organism: an organism or community that the file does not name
21 reactions and 16 genes.
The model file names no subsystems; reactions are grouped by the subsystem or pathway that their identifiers have in BiGG, VMH, KEGG or MetaCyc, so a group may be only a fragment of its pathway.

reaction | equation | compartment | EC | gene rule | PMID
Ampicilin transport out via proton antiport TtgABC system cytoplasmexternal | Ampicillin [cytosol] + H+ [compartment p] => Ampicillin [extracellular space] + H+ [cytosol] | several | - | (PP_1386 and PP_1385 and PP_1384) or (PP_0958 and PP_0959 and PP_0960) | -
Ampicilin transport out via proton antiport TtgABC system periplasmexternal | Ampicillin [compartment p] + H+ [compartment p] => Ampicillin [extracellular space] + H+ [cytosol] | several | - | (PP_1386 and PP_1385 and PP_1384) or (PP_0958 and PP_0959 and PP_0960) | -
Chloramphenicol extrusion | Chloramphenicol [cytosol] + H+ [compartment p] => Chloramphenicol [extracellular space] + H+ [cytosol] | several | - | (PP_1386 and PP_1385 and PP_1384) or (PP_0958 and PP_0959 and PP_0960) | -
Chloramphenicol extrusion via ABC system | ATP [cytosol] + Chloramphenicol [cytosol] + H2O [cytosol] => ADP [cytosol] + Chloramphenicol [extracellular space] + H+ [cytosol] + Phosphate [cytosol] | several | - | PP_2669 and PP_2668 and PP_2667 | -
Formaldehyde extrusion pump | Formaldehyde [cytosol] + H+ [compartment p] => Formaldehyde [extracellular space] + H+ [cytosol] | several | - | PP_3425 and PP_3426 and PP_3427 | -
formaldehyde extrusion pp | Formaldehyde [cytosol] + H+ [compartment p] => Formaldehyde [compartment p] + H+ [cytosol] | several | - | PP_2647 | -
indole 3 acetic acid export periplasm | H+ [compartment p] + Indole 3 acetate [cytosol] => H+ [cytosol] + Indole 3 acetate [compartment p] | several | - | PP_3561 or PP_0926 | -
Indole transport out via proton antiport cytosolexternal | H+ [compartment p] + Indole [cytosol] => H+ [cytosol] + Indole [extracellular space] | several | - | (PP_1386 and PP_1385 and PP_1384) or (PP_0958 and PP_0959 and PP_0960) | -
Indole transport out via proton antiport periplasmexternal | H+ [compartment p] + Indole [compartment p] => H+ [cytosol] + Indole [extracellular space] | several | - | (PP_1386 and PP_1385 and PP_1384) or (PP_0958 and PP_0959 and PP_0960) | -
m xylene transport out via proton antiport cytosolexternal | H+ [compartment p] + M-Xylene [cytosol] => H+ [cytosol] + M-Xylene [extracellular space] | several | - | (PP_1386 and PP_1385 and PP_1384) or (PP_0958 and PP_0959 and PP_0960) | -
m xylene transport out via proton antiport periplasmexternal | H+ [compartment p] + M-Xylene [compartment p] => H+ [cytosol] + M-Xylene [extracellular space] | several | - | (PP_1386 and PP_1385 and PP_1384) or (PP_0958 and PP_0959 and PP_0960) | -
o xylene transport out via proton antiport cytosolexternal | H+ [compartment p] + O methyltoluene [cytosol] => H+ [cytosol] + O methyltoluene [extracellular space] | several | - | (PP_1386 and PP_1385 and PP_1384) or (PP_0958 and PP_0959 and PP_0960) | -
o xylene transport out via proton antiport periplasmexternal | H+ [compartment p] + O methyltoluene [compartment p] => H+ [cytosol] + O methyltoluene [extracellular space] | several | - | (PP_1386 and PP_1385 and PP_1384) or (PP_0958 and PP_0959 and PP_0960) | -
Phenylethanol extrusiont via ABC system | ATP [cytosol] + H2O [cytosol] + Phenylethyl alcohol [cytosol] => ADP [cytosol] + H+ [cytosol] + Phenylethyl alcohol [extracellular space] + Phosphate [cytosol] | several | - | PP_2669 and PP_2668 and PP_2667 | -
p xylene transport out via proton antiport cytosolexternal | H+ [compartment p] + P-methyltoluene [cytosol] => H+ [cytosol] + P-methyltoluene [extracellular space] | several | - | (PP_1386 and PP_1385 and PP_1384) or (PP_0958 and PP_0959 and PP_0960) | -
p xylene transport out via proton antiport periplasmexternal | H+ [compartment p] + P-methyltoluene [compartment p] => H+ [cytosol] + P-methyltoluene [extracellular space] | several | - | (PP_1386 and PP_1385 and PP_1384) or (PP_0958 and PP_0959 and PP_0960) | -
Toluene transport out via proton antiport cytosolexternal | H+ [compartment p] + Toluene [cytosol] => H+ [cytosol] + Toluene [extracellular space] | several | - | (PP_1386 and PP_1385 and PP_1384) or (PP_0958 and PP_0959 and PP_0960) | -
Toluene transport out via proton antiport cytosolperiplasm | H+ [compartment p] + Toluene [cytosol] => H+ [cytosol] + Toluene [compartment p] | several | - | PP_3588 | -
Toluene transport out via proton antiport periplasmexternal | H+ [compartment p] + Toluene [compartment p] => H+ [cytosol] + Toluene [extracellular space] | several | - | (PP_1386 and PP_1385 and PP_1384) or (PP_0958 and PP_0959 and PP_0960) | -
Tetracycline transport via TtgABC system | H+ [compartment p] + Tetracycline [cytosol] => H+ [cytosol] + Tetracycline [extracellular space] | several | - | (PP_1386 and PP_1385 and PP_1384) or (PP_0958 and PP_0959 and PP_0960) | -
Tetracycline Efflux MSF | H+ [compartment p] + Tetracycline [cytosol] => H+ [cytosol] + Tetracycline [compartment p] | several | - | PP_3588 | -

Genes: PP_1386, PP_1385, PP_1384, PP_0958, PP_0959, PP_0960, PP_2669, PP_2668, PP_2667, PP_3425, PP_3426, PP_3427, PP_2647, PP_3561, PP_0926, PP_3588